Cardiolipin Biosynthesis CL(22:5(7Z,10Z,13Z,16Z,19Z)/18:4(6Z,9Z,12Z,15Z)/22:5(7Z,10Z,13Z,16Z,19Z)/22:5(7Z,10Z,13Z,16Z,19Z)) (SMP0245006)

Organism: Homo sapiens
Category: Metabolite Pathway / Metabolic

Description
Cardiolipin (CL) is an important component of the inner mitochondrial membrane where it constitutes about 20% of the total lipid composition. It is essential for the optimal function of numerous enzymes that are involved in mitochondrial energy metabolism (Wikipedia). Cardiolipin biosynthesis occurs mainly in the mitochondria, but there also exists an alternative synthesis route for CDP-diacylglycerol that takes place in the endoplasmic reticulum. This second route may supplement this pathway. All membrane-localized enzymes are coloured dark green in the image. First, dihydroxyacetone phosphate (or glycerone phosphate) from glycolysis is used by the cytosolic enzyme glycerol-3-phosphate dehydrogenase [NAD(+)] to synthesize sn-glycerol 3-phosphate. Second, the mitochondrial outer membrane enzyme glycerol-3-phosphate acyltransferase esterifies an acyl-group to the sn-1 position of sn-glycerol 3-phosphate to form 1-acyl-sn-glycerol 3-phosphate (lysophosphatidic acid or LPA). Third, the enzyme 1-acyl-sn-glycerol-3-phosphate acyltransferase converts LPA into phosphatidic acid (PA or 1,2-diacyl-sn-glycerol 3-phosphate) by esterifying an acyl-group to the sn-2 position of the glycerol backbone. PA is then transferred to the inner mitochondrial membrane to continue cardiolipin synthesis. Fourth, magnesium-dependent phosphatidate cytidylyltransferase catalyzes the conversion of PA into CDP-diacylglycerol. Fifth, CDP-diacylglycerol--glycerol-3-phosphate 3-phosphatidyltransferase synthesizes phosphatidylglycerophosphate (PGP). Sixth, phosphatidylglycerophosphatase and protein-tyrosine phosphatase dephosphorylates PGP to form phosphatidylglycerol (PG). Last, cardiolipin synthase catalyzes the synthesis of cardiolipin by transferring a phosphatidyl group from a second CDP-diacylglycerol to PG. It requires a divalent metal cation cofactor.

Reactions among these elements
1. Dihydroxyacetone phosphate + NADH => Glycerol 3-phosphate + NAD; enzyme: Glycerol-3-phosphate dehydrogenase [NAD(+)], cytoplasmic (GPD1)
2. Clupanodonoyl-CoA + Glycerol 3-phosphate => Coenzyme A + LysoPA(22:5(7Z,10Z,13Z,16Z,19Z)/0:0); enzyme: Glycerol-3-phosphate acyltransferase (GPAM)

Proteins
Glycerol-3-phosphate dehydrogenase [NAD(+)], cytoplasmic (GPD1, P21695); 1-Acyl-sn-glycerol-3-phosphate acyltransferase epsilon (AGPAT5, Q9NUQ2); Phosphatidate cytidylyltransferase 2 (CDS2, O95674); CDP-diacylglycerol--glycerol-3-phosphate 3-phosphatidyltransferase, mitochondrial (PGS1, Q32NB8); Phosphatidylglycerophosphatase and protein-tyrosine phosphatase 1 (PTPMT1, Q8WUK0); Cardiolipin synthase (CRLS1, Q9UJA2); Glycerol-3-phosphate acyltransferase

Genes in the diagram
GPAM

Metabolites
CDP-DG(22:5(7Z,10Z,13Z,16Z,19Z)/22:5(7Z,10Z,13Z,16Z,19Z)); Clupanodonoyl-CoA; Coenzyme A; Cytidine monophosphate; Cytidine triphosphate; Dihydroxyacetone phosphate; Glycerol 3-phosphate; Hydrogen Ion; LysoPA(22:5(7Z,10Z,13Z,16Z,19Z)/0:0); NAD; NADH; PA(22:5(7Z,10Z,13Z,16Z,19Z)/18:4(6Z,9Z,12Z,15Z)); PG(16:0/16:0); Phosphate; Pyrophosphate; Stearidonoyl-CoA; Water

References
PMID 16678169, PMID 21173190, PMID 22409430, PMID 18238778, PMID 24549054, PMID 7772607, PMID 14702039, PMID 17974005